Reactions with no subsystem in Pseudomonas fluorescens (part 4 of 4)
Subsystem of P. fluorescens SBW25 genome-scale model (auz107/DS_Lab), a genome-scale metabolic model of Pseudomonas fluorescens. It holds 873 reactions.

638. KHG/KDPG aldolase (603), EC 4.1.2.14
   2-keto-3-deoxy-6-phospho-gluconate => pyruvate + D-glyceraldehyde-3-phosphate  (cytoplasm)

639. putative 6-phosphogluconate dehydrogenase, decarboxylating (863), EC 1.1.1.44
   NADP+ + 6-phospho-D-gluconate => NADPH + CO2 + H+ + D-ribulose-5-phosphate  (cytoplasm)

640. Glucokinase (492), EC 2.7.1.12
   gluconate + ATP => ADP + 6-phospho-D-gluconate  (cytoplasm)

641. putative gluconolactonase__putative gluconolactonase (949), EC 3.1.1.17
   H2O + glucono-delta-lactone <=> gluconate  (cytoplasm)

642. L-idonate 5-dehydrogenase (631), EC 1.1.1.264
   NAD+ + L-idonate <=> NADH + H+ + 5-ketogluconate  (cytoplasm)

643. 2,5-diketo-D-gluconic acid reductase B (15), EC 1.1.1.274
   ethyl-2-methylacetoacetate + H+ + NADPH <=> NADP+ + ethyl-(2R)-methyl-(3S)-hydroxybutanoate  (cytoplasm)

644. 2-nitropropane dioxygenase (36), EC 1.13.11.32
   O2 + 2 2-nitropropane <=> 2 nitrite + 2 acetone  (cytoplasm)

645. putative bifunctional reductase (911), EC 1.7.99.4
   ubiquinol-8 + NO3- <=> H2O + nitrite + ubiquinone-8  (cytoplasm)

646. 3-hydroxyacyl-CoA dehydratase (3-hydroxydecanoyl-CoA)__3-hydroxyacyl-CoA dehydratase (3-hydroxydecanoyl-CoA) (63), EC 4.2.1.17
   (S)-3-Hydroxydecanoyl-CoA <=> H2O + trans-Delta2-decenoyl-CoA  (cytoplasm)

647. acyl-CoA dehydrogenase (decanoyl-CoA) (169), EC 1.3.99.3
   FAD + Decanoyl-CoA (n-C10:0CoA) <=> FADH2 + trans-Delta2-decenoyl-CoA  (cytoplasm)

648. putative 2,4-dienoyl-CoA reductase (851), EC 1.3.1.34
   trans-Delta2-decenoyl-CoA + NADP+ <=> NADPH + H+ + trans-Delta2, cis-Delta4-decadienoyl-CoA  (cytoplasm)

649. 3-hydroxyacyl-CoA dehydratase (3-hydroxydodecanoyl-CoA)__3-hydroxyacyl-CoA dehydratase (3-hydroxydodecanoyl-CoA) (64), EC 4.2.1.17
   (S)-3-Hydroxydodecanoyl-CoA <=> H2O + trans-dodec-2-enoyl-CoA  (cytoplasm)

650. acyl-CoA dehydrogenase (dodecanoyl-CoA) (170), EC 1.3.99.3
   FAD + Dodecanoyl-CoA (n-C12:0CoA) <=> FADH2 + trans-dodec-2-enoyl-CoA  (cytoplasm)

651. 3-hydroxyacyl-CoA dehydratase (3-hydroxyhexadecanoyl-CoA)__3-hydroxyacyl-CoA dehydratase (3-hydroxyhexadecanoyl-CoA) (65), EC 4.2.1.17
   (S)-3-Hydroxyhexadecanoyl-CoA <=> H2O + trans-hexadec-2-enoyl-CoA  (cytoplasm)

652. acyl-CoA dehydrogenase (hexadecanoyl-CoA) (171), EC 1.3.99.3
   Palmitoyl-CoA (n-C16:0CoA) + FAD <=> FADH2 + trans-hexadec-2-enoyl-CoA  (cytoplasm)

653. 3-hydroxyacyl-CoA dehydratase (3-hydroxyhexanoyl-CoA)__3-hydroxyacyl-CoA dehydratase (3-hydroxyhexanoyl-CoA) (66), EC 4.2.1.17
   (S)-3-Hydroxyhexanoyl-CoA <=> H2O + trans-hex-2-enoyl-CoA  (cytoplasm)

654. acyl-CoA dehydrogenase (hexanoyl-CoA) (172), EC 1.3.99.3
   FAD + Hexanoyl-CoA (n-C6:0CoA) <=> FADH2 + trans-hex-2-enoyl-CoA  (cytoplasm)

655. 3-hydroxyacyl-CoA dehydratase (3-hydroxyoctanoyl-CoA)__3-hydroxyacyl-CoA dehydratase (3-hydroxyoctanoyl-CoA) (67), EC 4.2.1.17
   (S)-3-Hydroxyoctanoyl-CoA <=> H2O + trans-oct-2-enoyl-CoA  (cytoplasm)

656. acyl-CoA dehydrogenase (octanoyl-CoA) (173), EC 1.3.99.3
   octanoyl-CoA + FAD <=> FADH2 + trans-oct-2-enoyl-CoA  (cytoplasm)

657. 3-hydroxyacyl-CoA dehydrogenase (3-oxodecanoyl-CoA)__3-hydroxyacyl-CoA dehydrogenase (3-oxodecanoyl-CoA) (70), EC 1.1.1.35
   NAD+ + (S)-3-Hydroxydecanoyl-CoA => NADH + 3-oxodecanoyl-CoA + H+  (cytoplasm)

658. 3-ketoacyl-CoA thiolase__3-ketoacyl-CoA thiolase (86), EC 2.3.1.16
   CoA + 3-oxodecanoyl-CoA => octanoyl-CoA + acetyl-CoA  (cytoplasm)

659. 3-hydroxyacyl-CoA dehydrogenase (3-oxododecanoyl-CoA)__3-hydroxyacyl-CoA dehydrogenase (3-oxododecanoyl-CoA) (71), EC 1.1.1.35
   NAD+ + (S)-3-Hydroxydodecanoyl-CoA => NADH + H+ + 3-Oxododecanoyl-CoA  (cytoplasm)

660. 3-ketoacyl-CoA thiolase__3-ketoacyl-CoA thiolase (84), EC 2.3.1.16
   CoA + 3-Oxododecanoyl-CoA => acetyl-CoA + Decanoyl-CoA (n-C10:0CoA)  (cytoplasm)

661. 3-hydroxyacyl-CoA dehydrogenase (3-oxohexadecanoyl-CoA)__3-hydroxyacyl-CoA dehydrogenase (3-oxohexadecanoyl-CoA) (72), EC 1.1.1.35
   NAD+ + (S)-3-Hydroxyhexadecanoyl-CoA => NADH + H+ + 3-Oxohexadecanoyl-CoA  (cytoplasm)

662. 3-ketoacyl-CoA thiolase__3-ketoacyl-CoA thiolase (81), EC 2.3.1.16
   CoA + 3-Oxohexadecanoyl-CoA => acetyl-CoA + Tetradecanoyl-CoA (n-C14:0CoA)  (cytoplasm)

663. 3-hydroxyacyl-CoA dehydrogenase (3-oxohexanoyl-CoA)__3-hydroxyacyl-CoA dehydrogenase (3-oxohexanoyl-CoA) (73), EC 1.1.1.35
   NAD+ + (S)-3-Hydroxyhexanoyl-CoA => NADH + 3-oxohexanoyl-CoA + H+  (cytoplasm)

664. 3-ketoacyl-CoA thiolase__3-ketoacyl-CoA thiolase (83), EC 2.3.1.16
   CoA + 3-oxohexanoyl-CoA => acetyl-CoA + butyryl-CoA  (cytoplasm)

665. acyl-CoA dehydrogenase (butanoyl-CoA)__acyl-CoA dehydrogenase (butanoyl-CoA)__butyryl-CoA dehydrogenase (168), EC 1.3.99.2
   FAD + butyryl-CoA => FADH2 + crotonyl-CoA  (cytoplasm)

666. 3-hydroxyacyl-CoA dehydrogenase (3-oxooctanoyl-CoA)__3-hydroxyacyl-CoA dehydrogenase (3-oxooctanoyl-CoA) (74), EC 1.1.1.35
   NAD+ + (S)-3-Hydroxyoctanoyl-CoA => NADH + 3-oxooctanoyl-CoA + H+  (cytoplasm)

667. 3-ketoacyl-CoA thiolase__3-ketoacyl-CoA thiolase (82), EC 2.3.1.16
   CoA + 3-oxooctanoyl-CoA => acetyl-CoA + Hexanoyl-CoA (n-C6:0CoA)  (cytoplasm)

668. 3-hydroxyacyl-CoA dehydrogenase (3-oxotetradecanoyl-CoA)__3-hydroxyacyl-CoA dehydrogenase (3-oxotetradecanoyl-CoA) (75), EC 1.1.1.35
   NAD+ + (S)-3-Hydroxytetradecanoyl-CoA => NADH + H+ + 3-Oxotetradecanoyl-CoA  (cytoplasm)

669. 3-ketoacyl-CoA thiolase__3-ketoacyl-CoA thiolase (85), EC 2.3.1.16
   CoA + 3-Oxotetradecanoyl-CoA => acetyl-CoA + Dodecanoyl-CoA (n-C12:0CoA)  (cytoplasm)

670. 4-carboxymuconolactone decarboxylase__4-carboxymuconolactone decarboxylase (117), EC 4.1.1.44
   2-carboxy-5-oxo-2,5-dihydrofuran-2-acetate => CO2 + beta-ketoadipate-enol-lactone  (cytoplasm)

671. beta;-ketoadipate enol-lactone hydrolase (249), EC 3.1.1.24
   H2O + beta-ketoadipate-enol-lactone <=> beta-ketoadipate  (cytoplasm)

672. muconolactone delta-isomerase (716), EC 5.3.3.4
   2,5-dihydro-5-oxofuran-2-acetate <=> beta-ketoadipate-enol-lactone  (cytoplasm)

673. 5-demethoxyubiquinol hydroxylase (136)
   2-nonaprenyl-3-methyl-6-methoxy-1,4-benzoquinol + O2 <=> H2O + 3-demethylubiquinone-9  (cytoplasm)

674. 5'-nucleotidase (AMP) (140), EC 3.1.3.5
   H2O + AMP => phosphate + adenosine  (cytoplasm)

675. 5'-nucleotidase (CMP) (141), EC 3.1.3.5
   CMP + H2O => phosphate + cytidine  (cytoplasm)

676. 5'-nucleotidase (dAMP) (142), EC 3.1.3.5
   dAMP + H2O => phosphate + deoxyadenosine  (cytoplasm)

677. putative adenosine deaminase (872)
   H2O + deoxyadenosine => Ammonia + deoxyinosine  (cytoplasm)

678. 5'-nucleotidase (dCMP) (143)
   dCMP + H2O => phosphate + deoxycytidine  (cytoplasm)

679. 5'-nucleotidase (dGMP) (144), EC 3.1.3.5
   dGMP + H2O => phosphate + deoxyguanosine  (cytoplasm)

680. acetylornithine deacetylase__putative acetylornithine deacetylase (160), EC 3.5.1.16
   N-acetyl-L-citrulline + H2O => acetate + citrulline  (cytoplasm)

681. acid phosphatase (163), EC 3.1.3.2
   H2O + NADP+ => NAD+ + phosphate  (cytoplasm)

682. adenylate kinase (179), EC 2.7.4.3
   ATP + AMP <=> 2 ADP  (cytoplasm)

683. alkane hydroxylase (195), EC 1.14.15.3
   a reduced rubredoxin + O2 + octane <=> H2O + octanol + an oxidized rubredoxin  (cytoplasm)

684. Rubredoxin-NAD reductase reversible (1073), EC 1.18.1.1
   NAD+ + a reduced rubredoxin <=> NADH + H+ + an oxidized rubredoxin  (cytoplasm)

685. AMP nucleosidase (209), EC 3.2.2.4
   AMP + H2O => adenine + D-ribose-5-phosphate  (cytoplasm)

686. ATP non-growth-associated maintenance (242)
   H2O + ATP => ADP + phosphate  (cytoplasm)

687. AtuC, geranyl-CoA carboxylase (245), EC 6.4.1.5
   HCO3- + geranoyl-coA + ATP => ADP + phosphate + 3-(4-methylpent-3-en-1-yl)-pent-2-enedioyl-CoA  (cytoplasm)

688. benzoate 1,2-dioxygenase (246), EC 1.14.12.10
   NADH + O2 + benzoate + H+ => NAD+ + 1,2-dihydroxycyclohexa-3,5-diene-1-carboxylate  (cytoplasm)

689. bifunctional PutA protein (261), EC 1.5.1.12
   pyrroline-hydroxy-carboxylate + NAD+ + 2 H2O <=> NADH + H+ + L-erythro-4-hydroxy-glutamate  (cytoplasm)

690. Carbonic anhydrase; bicarbonate reaction__Carbonic anhydrase; bicarbonate reaction (279), EC 4.2.1.1
   HCO3- + H+ <=> H2O + CO2  (cytoplasm)

691. carbonic anhydrase__carbonic anhydrase 1 (280), EC 4.2.1.1
   H2CO3 <=> H2O + CO2  (cytoplasm)

692. catalase__catalase precursor__putative catalase__catalase HPII (288), EC 1.11.1.6
   2 H2O2 => 2 H2O + O2  (cytoplasm)

693. catechol 1,2-dioxygenase (289), EC 1.13.11.1
   catechol + O2 => cis,cis-muconate  (cytoplasm)

694. putative muconate cycloisomerase I (988), EC 5.5.1.1
   2,5-dihydro-5-oxofuran-2-acetate <=> cis,cis-muconate  (cytoplasm)

695. CyaA; probable adenylate cyclase (330), EC 4.6.1.1
   ATP => diphosphate + cyclic-AMP  (cytoplasm)

696. putative cAMP phosphodiesterase (916), EC 3.1.4.-
   cyclic-AMP + H2O <=> AMP  (cytoplasm)

697. cystathionine beta-lyase (336), EC 4.4.1.8
   H2O + cystathionine => Ammonia + pyruvate + L-homocysteine  (cytoplasm)

698. Cystathionine gamma-lyase (337), EC 4.4.1.1
   H2O + cystathionine => Ammonia + L-cysteine + 2-oxobutanoate  (cytoplasm)

699. cytidylate kinase (340), EC 2.7.4.14
   ATP + CMP <=> CDP + ADP  (cytoplasm)

700. cytosine deaminase (345), EC 3.5.4.1
   cytosine + H2O => Ammonia + uracil  (cytoplasm)

701. D-galactarate dehydratase (374), EC 4.2.1.42
   D-galactarate <=> H2O + 5-keto-4-deoxy-D-glucarate  (cytoplasm)

702. 5-dehydro-4-deoxyglucarate dehydratase (135), EC 4.2.1.41
   5-keto-4-deoxy-D-glucarate => H2O + CO2 + 2,5-dioxopentanoate  (cytoplasm)

703. putative glucarate dehydratase__putative glucarate dehydratase__glucarate dehydratase (948), EC 4.2.1.40
   D-Glucarate <=> H2O + 5-keto-4-deoxy-D-glucarate  (cytoplasm)

704. dihydrolipoamide dehydrogenase__dihydrolipoyl dehydrogenase (387), EC 1.8.1.4
   NAD+ + lipoate acetyltransferase N6-(dihydrolipoyl)lysine <=> NADH + H+ + lipoate acetyltransferase N6-(lipoyl)lysine  (cytoplasm)

705. dihydrolipoyl dehydrogenase (388), EC 1.8.1.4
   dihydrolipoyltranssuccinylase N6-(dihydrolipoyl)lysine + NAD+ <=> NADH + H+ + dihydrolipoyltranssuccinylase N6-(lipoyl)lysine  (cytoplasm)

706. dihydroorotate dehydrogenase (394), EC 1.3.5.2
   ubiquinone-8 + dihydroorotate <=> orotate + ubiquinol-8  (cytoplasm)

707. dihydroxy-acid dehydratase__putative dihydroxy-acid dehydratase (398), EC 4.2.1.9
   2,3-dihydroxy-isovalerate => H2O + 2-keto-isovalerate  (cytoplasm)

708. ethanolamine ammonia-lyase heavy chain (439), EC 4.3.1.7
   ethanolamine => Ammonia + acetaldehyde  (cytoplasm)

709. FecBCDE; iron (III) dicitrate transport via ABC system (449)
   ATP [cytoplasm] + 2 citrate [extracellular] + Fe3+ [extracellular] + H2O [cytoplasm] => ADP [cytoplasm] + phosphate [cytoplasm] + 2 citrate [cytoplasm] + H+ [cytoplasm] + Fe3+ [cytoplasm]

710. FKBP-type peptidyl-prolyl cis-trans isomerase__peptidyl-prolyl cis-trans isomerase__peptidyl-prolyl cis-trans isomerase B__FKBP-type peptidyl-prolyl cis-trans isomerase__PpiA; peptidyl-prolyl cis-trans isomerase A__probable FKBP-type 16 kDa peptidyl-proly (451), EC 5.2.1.8
   peptidylproline (omega = 180) <=> peptidylproline (omega = 0)  (cytoplasm)

711. flavohemoprotein (452), EC 1.14.12.17
   2 O2 + 2 Nitric oxide + NADH => NAD+ + H+ + 2 NO3-  (cytoplasm)

712. formamidase (458), EC 3.5.1.49
   formamide + H2O => Ammonia + formate  (cytoplasm)

713. galactonate dehydratase (473), EC 4.2.1.6
   D-galactonate <=> H2O + 2-dehydro-3-deoxy-D-galactonate  (cytoplasm)

714. putative 2-dehydro-3-deoxygalactonokinase (853), EC 2.7.1.58
   2-dehydro-3-deoxy-D-galactonate + ATP <=> ADP + 2-dehydro-3-deoxy-D-galactonate-6-phosphate  (cytoplasm)

715. DgoA; putative 2-dehydro-3-deoxy-6-phosphogalactonate aldolase (381), EC 4.1.2.21
   2-dehydro-3-deoxy-D-galactonate-6-phosphate => pyruvate + D-glyceraldehyde-3-phosphate  (cytoplasm)

716. GDP-6-deoxy-D-lyxo-4-hexulose reductase (479), EC 1.1.1.187
   NADP+ + GDP-D-rhamnose <=> NADPH + H+ + GDP-4-dehydro-6-deoxy-D-mannose  (cytoplasm)

717. GDP-fucose synthetase (480), EC 1.1.1.271
   GDP-L-fucose + NADP+ <=> NADPH + H+ + GDP-4-dehydro-6-deoxy-D-mannose  (cytoplasm)

718. GDP-fucose synthetase (482), EC 5.-.-.-
   GDP-4-dehydro-6-deoxy-D-mannose <=> GDP-4-dehydro-6-L-deoxygalactose  (cytoplasm)

719. GDP-fucose synthetase (481), EC 1.-.-.-
   GDP-4-dehydro-6-L-deoxygalactose + H+ + NADPH <=> NADP+ + GDP-L-fucose  (cytoplasm)

720. glycolaldehyde reductase (538)
   NAD+ + Ethylene glycol <=> NADH + glycolaldehyde + H+  (cytoplasm)

721. putative aldehyde dehydrogenase__putative aldehyde dehydrogenase__putative aldehyde dehydrogenase__putative aldehyde dehydrogenase__putative aldehyde dehydrogenase__putative aldehyde dehydrogenase__aldehyde dehydrogenase family protein__putative aldehyde (888), EC 1.2.1.21
   NAD+ + H2O + glycolaldehyde => NADH + glycolate + H+  (cytoplasm)

722. Glycolate oxidase subunit (542), EC 1.1.3.15
   glycolate + O2 => glyoxylate + H2O2  (cytoplasm)

723. GTP pyrophosphokinase (549), EC 2.7.6.5
   GTP + ATP => AMP + guanosine 3'-diphosphate 5'-triphosphate  (cytoplasm)

724. guanosine-5'-triphosphate,3'-diphosphate pyrophosphatase (553), EC 3.6.1.40
   guanosine 3'-diphosphate 5'-triphosphate + H2O <=> phosphate + guanosine 5'-diphosphate,3'-diphosphate  (cytoplasm)

725. guanosine-3',5'-bis(diphosphate) 3'-pyrophosphohydrolase (552), EC 3.1.7.2
   guanosine 5'-diphosphate,3'-diphosphate + H2O => GDP + diphosphate  (cytoplasm)

726. GTP pyrophosphokinase (550), EC 2.7.6.5
   ATP + GDP => AMP + guanosine 5'-diphosphate,3'-diphosphate  (cytoplasm)

727. homoserine kinase (581), EC 2.7.1.39
   homoserine + ATP => ADP + O-phospho-L-homoserine  (cytoplasm)

728. putative threonine synthase__threonine synthase (1030), EC 4.2.3.1
   O-phospho-L-homoserine + H2O => phosphate + L-threonine  (cytoplasm)

729. putative threonyl-tRNA synthetase (1031), EC 6.1.1.3
   ATP + L-threonine + tRNAthr => AMP + diphosphate + L-threonyl-tRNAthr  (cytoplasm)

730. threonine dehydratase (1132), EC 4.3.1.19
   L-threonine => Ammonia + 2-oxobutanoate  (cytoplasm)

731. hydroxymethylpyrimidine kinase (585), EC 2.7.1.49
   ATP + hydroxymethylpyrimidine => ADP + hydroxymethylpyrimidine phosphate  (cytoplasm)

732. inorganic pyrophosphatase__inorganic pyrophosphatase (590), EC 3.6.1.1
   H2O + diphosphate => 2 phosphate  (cytoplasm)

733. inositol monophosphatase (593), EC 3.1.3.25
   D-myo-inositol (3)-monophosphate + H2O <=> phosphate + myo-inositol  (cytoplasm)

734. myo-inositol 2-dehydrogenase (717), EC 1.1.1.18
   myo-inositol + NAD+ <=> NADH + 2-keto-myo-inositol + H+  (cytoplasm)

735. isoleucyl-tRNA synthetase (598), EC 6.1.1.5
   L-isoleucine + ATP + tRNAile => AMP + diphosphate + L-isoleucyl-tRNAile  (cytoplasm)

736. leucyl-tRNA synthetase (622), EC 6.1.1.4
   ATP + L-leucine + tRNAleu => AMP + diphosphate + L-leucyl-tRNAleu  (cytoplasm)

737. levansucrase (623), EC 2.4.1.10
   2 sucrose <=> beta-D-glucose + 6-kestotriose  (cytoplasm)

738. amylomaltase (210), EC 2.4.1.25
   maltose + maltotriose <=> beta-D-glucose + maltotetraose  (cytoplasm)

739. glucokinase (491), EC 2.7.1.2
   beta-D-glucose + ATP => ADP + beta-D-glucose-6-phosphate  (cytoplasm)

740. glucose-6-phosphate 1-dehydrogenase__glucose 6-phosphate dehydrogenase (497), EC 1.1.1.49
   beta-D-glucose-6-phosphate + NADP+ => NADPH + H+ + D-glucono-delta-lactone-6-phosphate  (cytoplasm)

741. putative 6-phosphogluconolactonase (864), EC 3.1.1.31
   D-glucono-delta-lactone-6-phosphate + H2O => 6-phospho-D-gluconate  (cytoplasm)

742. Spontaneous: Glucose 6-phosphate isomerization (1094), EC 5.1.3.15
   alpha-D-glucose 6-phosphate <=> beta-D-glucose-6-phosphate  (cytoplasm)

743. trehalose-6-phosphate hydrolase (1138), EC 3.2.1.93
   trehalose 6-phosphate + H2O <=> beta-D-glucose + beta-D-glucose-6-phosphate  (cytoplasm)

744. levansucrase (624), EC 2.4.1.10
   1-kestotriose + sucrose <=> beta-D-glucose + 1,6-kestotetraose  (cytoplasm)

745. periplasmic beta-glucosidase precursor (779), EC 3.2.1.21
   H2O + linamarin <=> beta-D-glucose + acetone cyanohydrin  (cytoplasm)

746. periplasmic beta-glucosidase precursor (780), EC 3.2.1.21
   H2O + coumarinic acid-beta-D-glucoside <=> beta-D-glucose + coumarinate  (cytoplasm)

747. putative aldose 1-epimerase__putative aldose 1-epimerase (889), EC 5.1.3.3
   alpha-D-glucose <=> beta-D-glucose  (cytoplasm)

748. putative beta-glucosidase__periplasmic beta-glucosidase precursor (908), EC 3.2.1.21
   H2O + DIMBOA-Glc <=> beta-D-glucose + DIMBOA  (cytoplasm)

749. xylose isomerase (1187), EC 5.3.1.5
   beta-D-glucose <=> D-fructose  (cytoplasm)

750. fructokinase (463), EC 2.7.1.4
   ATP + D-fructose => ADP + fructose-6-phosphate  (cytoplasm)

751. putative mannitol 2-dehydrogenase (983), EC 1.1.1.67
   NAD+ + mannitol <=> NADH + D-fructose + H+  (cytoplasm)

752. sorbitol dehydrogenase (1088), EC 1.1.1.14
   D-sorbitol + NAD+ <=> NADH + D-fructose + H+  (cytoplasm)

753. glycogen phosphorylase (537), EC 2.4.1.1
   phosphate + maltotetraose => alpha-D-glucose 1-phosphate + maltotriose  (cytoplasm)

754. phosphoglucomutase (812), EC 5.4.2.2
   alpha-D-glucose 1-phosphate <=> alpha-D-glucose 6-phosphate  (cytoplasm)

755. UTP--glucose-1-phosphate uridylyltransferase (1176), EC 2.7.7.9
   alpha-D-glucose 1-phosphate + UTP => diphosphate + UDP-D-glucose  (cytoplasm)

756. UDP-glucose 4-epimerase (1152), EC 5.1.3.2
   UDP-D-glucose <=> UDP-galactose  (cytoplasm)

757. L-lactate dehydrogenase (638), EC 1.1.2.3
   2 an oxidized cytochrome c + L-Lactate => pyruvate + 2 H+ + 2 a reduced cytochrome c  (cytoplasm)

758. L-lactate dehydrogenase (639), EC 1.1.2.3
   L-Lactate + ubiquinone-8 => pyruvate + ubiquinol-8  (cytoplasm)

759. Malonate decarboxylase (680), EC 4.1.1.88
   H+ + malonate => acetate + CO2  (cytoplasm)

760. mannose-1-phosphate guanylyltransferase__GDP-mannose pyrophosphorylase / phosphomannose isomerase (bifunctional)__GDP-mannose pyrophosphorylase (691), EC 2.7.7.13
   alpha-D-Mannose 1-phosphate + GTP => diphosphate + GDP-D-mannose  (cytoplasm)

761. GDP-mannose 6-dehydrogenase (483), EC 1.1.1.132
   2 NAD+ + H2O + GDP-D-mannose <=> 2 NADH + 2 H+ + GDP-mannuronate  (cytoplasm)

762. Alginate polymerase (193)
   H2O + GDP-mannuronate => GDP + mannuronate  (cytoplasm)

763. GDP-mannose mannosyl hydrolase (484)
   H2O + GDP-D-mannose <=> GDP + mannose  (cytoplasm)

764. putative GDP-mannose 4,6-dehydratase (947), EC 4.2.1.47
   GDP-D-mannose => H2O + GDP-4-dehydro-6-deoxy-D-mannose  (cytoplasm)

765. NADH dehydrogenase II (725), EC 1.6.5.3
   ubiquinone-8 + NADH + H+ => NAD+ + ubiquinol-8  (cytoplasm)

766. NAD kinase (726), EC 2.7.1.23
   ATP + NAD+ => NADP+ + ADP  (cytoplasm)

767. nitrilase (738), EC 3.5.5.1
   indole-3-acetonitrile + 2 H2O <=> Ammonia + indole-3-acetate  (cytoplasm)

768. Amidase (203), EC 3.5.1.4
   indole-3-acetamide + H2O <=> Ammonia + indole-3-acetate  (cytoplasm)

769. nitrile hydratase (cobalt-containing) (739), EC 4.2.1.84
   H2O + acrylonitrile <=> acrylamide  (cytoplasm)

770. putative amidase__putative amidase__putative amidase__putative amidase__putative amidase__putative amidase__Amidase (894), EC 3.5.1.4
   acrylamide + H2O <=> Ammonia + H+ + acrylate  (cytoplasm)

771. nitrile hydratase (cobalt-containing) (740), EC 4.2.1.84
   3-cyanopyridine + H2O <=> nicotinamide  (cytoplasm)

772. nitrile hydratase (cobalt-containing) (741), EC 4.2.1.84
   indole-3-acetonitrile + H2O <=> indole-3-acetamide  (cytoplasm)

773. nitrite reductase (742), EC 1.7.1.4
   NH(4)OH + H2O + 3 NADP+ => 3 NADPH + nitrite + 4 H+  (cytoplasm)

774. nucleoside diphosphate kinase (745), EC 2.7.4.6
   ATP + GDP <=> GTP + ADP  (cytoplasm)

775. nucleoside diphosphate kinase (751), EC 2.7.4.6
   UDP + ATP <=> UTP + ADP  (cytoplasm)

776. NudH / YgdP; dinucleoside pentaphosphate hydrolase (755), EC 3.6.1.-
   diadenosine pentaphosphate + H2O <=> ATP + ADP  (cytoplasm)

777. NudH / YgdP; dinucleoside pentaphosphate hydrolase__bis(5'-nucleosyl)-tetraphosphatase, symmetrical (756), EC 3.6.1.41
   5',5'''-diadenosine tetraphosphate + H2O <=> 2 ADP  (cytoplasm)

778. phosphomannomutase (817), EC 5.4.2.8
   alpha-D-Mannose 1-phosphate <=> mannose-6-phosphate  (cytoplasm)

779. protocatechuate 3,4-dioxygenase (847), EC 1.13.11.3
   O2 + gallate => H2O + 2-pyrone-4,6-dicarboxylate  (cytoplasm)

780. putative 2-keto-4-pentenoate hydratase (856), EC 4.2.1.80
   H2O + 4-carboxy-2-oxo-3-hexenedioate => 4-carboxy-4-hydroxy-2-oxoadipate  (cytoplasm)

781. putative 2-keto-4-pentenoate hydratase (857), EC 4.2.1.80
   2-oxopent-4-enoate + H2O => 4-hydroxy-2-ketovalerate  (cytoplasm)

782. putative 3-isopropylmalate dehydrogenase (858), EC 1.1.1.85
   3-isopropylmalate + NAD+ <=> NADH + H+ + 2-isopropyl-3-oxosuccinate  (cytoplasm)

783. Spontaneous: 2-Oxo-4-methyl-3-carboxypentanoate decarboxylation (1092)
   2-isopropyl-3-oxosuccinate => CO2 + 2-ketoisocaproate  (cytoplasm)

784. putative acetyl-CoA synthetase__acetyl-CoA synthetase (868), EC 6.2.1.17
   ATP + propionate + CoA => AMP + diphosphate + propionyl-CoA  (cytoplasm)

785. putative acetylornithine deacetylase__acetylornithine deacetylase__putative acetylornithine deacetylase (870), EC 3.5.1.16
   N-acetyl-L-ornithine + H2O => L-ornithine + acetate  (cytoplasm)

786. putative alcohol dehydrogenase__probable alcohol dehydrogenase (877), EC 1.1.1.1
   NADH + H+ + phenylacetaldehyde <=> NAD+ + 2-phenylethanol  (cytoplasm)

787. putative alcohol dehydrogenase__probable alcohol dehydrogenase (878), EC 1.1.1.1
   NADH + H+ + isobutanal <=> NAD+ + isobutanol  (cytoplasm)

788. putative alcohol dehydrogenase__probable alcohol dehydrogenase (879), EC 1.1.1.1
   H+ + NADH + 3-methylthiopropanal <=> NAD+ + methionol  (cytoplasm)

789. putative alcohol dehydrogenase__probable alcohol dehydrogenase (880), EC 1.1.1.1
   3-Methylbutanal + H+ + NADH <=> NAD+ + Isoamyl alcohol  (cytoplasm)

790. putative alcohol dehydrogenase__probable alcohol dehydrogenase (881), EC 1.1.1.1
   H+ + NADH + 2-Methylbutanal <=> NAD+ + 2-methylbutanol  (cytoplasm)

791. putative aldehyde dehydrogenase (882), EC 1.2.1.3
   H2O + NAD+ + glyceraldehyde <=> NADH + H+ + glycerate  (cytoplasm)

792. glycerate kinase (519), EC 2.7.1.31
   glycerate + ATP => ADP + 3-phosphoglycerate  (cytoplasm)

793. glycerate kinase (520), EC 2.7.1.-
   glycerate + ATP => ADP + 2-phosphoglycerate  (cytoplasm)

794. putative hydroxypyruvate reductase__glycerate dehydrogenase (969), EC 1.1.1.29
   glycerate + NAD+ <=> NADH + H+ + Hydroxypyruvate  (cytoplasm)

795. putative aldehyde dehydrogenase (883), EC 1.2.1.3
   NAD+ + H2O + 3,4-Dihydroxyphenylacetaldehyde <=> NADH + H+ + 3,4-Dihydroxyphenylacetate  (cytoplasm)

796. 3,4-dihydroxyphenylacetate 2,3-dioxygenase (43), EC 1.13.11.15
   O2 + 3,4-Dihydroxyphenylacetate <=> 2-hydroxy-5-carboxymethylmuconate semialdehyde  (cytoplasm)

797. 5-carboxymethyl-2-hydroxymuconate semialdehyde dehydrogenase (134), EC 1.2.1.60
   NAD+ + H2O + 2-hydroxy-5-carboxymethylmuconate semialdehyde <=> NADH + H+ + 5-carboxymethyl-2-hydroxymuconate  (cytoplasm)

798. Bifunctional; OPET decarboxylase+HHDD isomerase; HpcE/HpaG__5-carboxymethyl-2-hydroxymuconate delta-isomerase (255), EC 5.3.3.10
   5-carboxymethyl-2-hydroxymuconate <=> 5-carboxy-2-oxohept-3-enedioate  (cytoplasm)

799. Bifunctional; OPET decarboxylase+HHDD isomerase; HpcE/HpaG__putative 5-carboxymethyl-2-oxo-hex-3-ene-1,7- dioate decarboxylase (256), EC 4.1.1.68
   5-carboxy-2-oxohept-3-enedioate => CO2 + 2-Hydroxyhepta-2,4-dienedioate  (cytoplasm)

800. 2-oxo-hepta-3-ene-1,7-dioic acid hydratase, HpcG (42), EC 4.2.1.-
   H2O + 2-Hydroxyhepta-2,4-dienedioate <=> 4-hydroxy-2-ketopimelate  (cytoplasm)

801. putative 2-hydroxyhepta-2,4-diene-1,7-dioate isomerase (855), EC 5.3.3.-
   2-Hydroxyhepta-2,4-dienedioate <=> 2-oxo-hept-3-ene-1,7-dioate  (cytoplasm)

802. Bifunctional; OPET decarboxylase+HHDD isomerase; HpcE/HpaG__putative 5-carboxymethyl-2-oxo-hex-3-ene-1,7- dioate decarboxylase (257), EC 4.1.1.68
   5-carboxy-2-oxohept-3-enedioate => CO2 + 2-Oxohept-3-enedioate  (cytoplasm)

803. putative aldehyde dehydrogenase (884), EC 1.2.1.3
   H2O + N-acetyl-4-aminobutanal + NAD+ => NADH + H+ + N-acetyl-4-aminobutyrate  (cytoplasm)

804. putative aldehyde dehydrogenase__putative aldehyde dehydrogenase__putative aldehyde dehydrogenase__putative aldehyde dehydrogenase__putative aldehyde dehydrogenase__putative aldehyde dehydrogenase__aldehyde dehydrogenase family protein__putative aldehyde (887), EC 1.2.1.3
   1-octanal + NAD+ + H2O <=> NADH + octanoate + H+  (cytoplasm)

805. putative medium-chain-fatty-acid--CoA ligase__putative long-chain-fatty-acid-CoA ligase__putative acyl-CoA synthetase__putative long-chain-fatty-acid--CoA ligase__putative long-chain-fatty-acid--CoA ligase (984), EC 6.2.1.3
   ATP + octanoate + CoA => AMP + diphosphate + octanoyl-CoA  (cytoplasm)

806. putative aldose 1-epimerase__putative aldose 1-epimerase (890), EC 5.1.3.3
   beta-D-galactose <=> alpha-D-Galactose  (cytoplasm)

807. putative allophanate hydrolase subunit 2 (893), EC 3.5.1.54
   H2O + urea-1-carboxylate => 2 Ammonia + 2 CO2  (cytoplasm)

808. putative beta-hydroxylase (909), EC 1.14.99.-
   O2 + NADPH + H+ + alpha-carotene <=> NADP+ + H2O + zeinoxanthin  (cytoplasm)

809. putative carboxymethylenebutenolidase (917), EC 3.1.1.45
   H2O + 4-carboxymethylenebut-2-en-4-olide <=> 2-maleylacetate + 4-oxohex-2-enedioate  (cytoplasm)

810. putative carboxyvinyl-carboxyphosphonate phosphorylmutase (918), EC 2.7.8.23
   1-carboxyvinyl carboxyphosphonate => CO2 + 3-hydrohydroxyphosphorylpyruvate  (cytoplasm)

811. putative choline sulfatase (922), EC 3.1.6.6
   H2O + choline sulfate => choline + sulfate  (cytoplasm)

812. putative sulfurylase__sulfate adenylyltransferase (1026), EC 2.7.7.4
   sulfate + ATP => diphosphate + Adenosine 5'-phosphosulfate  (cytoplasm)

813. adenylyl-sulfate kinase (183), EC 2.7.1.25
   Adenosine 5'-phosphosulfate + ATP => ADP + phosphoadenosine-5'-phosphosulfate  (cytoplasm)

814. probable alcohol dehydrogenase (842), EC 1.1.1.1
   NAD+ + choline <=> NADH + betaine aldehyde + H+  (cytoplasm)

815. putative betaine aldehyde dehydrogenase__putative betaine aldehyde dehydrogenase__betaine aldehyde dehydrogenase (910), EC 1.2.1.8
   H2O + NAD+ + betaine aldehyde => NADH + glycine betaine + H+  (cytoplasm)

816. putative alcohol dehydrogenase (875), EC 1.1.1.1
   NAD+ + choline => NADH + betaine aldehyde + H+  (cytoplasm)

817. putative D-hydantoinase (932), EC 3.5.2.2
   DIHYDROURACIL + H2O => 3-Ureidopropionate  (cytoplasm)

818. N-carbamoyl-L-amino acid hydrolase__AmaB; N-carbamoyl-L-amino acid amidohydrolase (730), EC 3.5.1.87
   H2O + 3-Ureidopropionate => Ammonia + beta-alanine + CO2  (cytoplasm)

819. putative GTP cyclohydrolase I__putative GTP cyclohydrolase I__GTP cyclohydrolase I (956), EC 3.5.4.16
   H2O + GTP => 7,8-dihydroneopterin 3'-triphosphate + formate  (cytoplasm)

820. D-erythro-7,8-dihydroneopterin tri P epimerase (369), EC 5.-.-.-
   7,8-dihydroneopterin 3'-triphosphate <=> dihydromonapterin-triphosphate  (cytoplasm)

821. dihydropterin triphosphate phosphatase (396), EC 3.6.1.-
   dihydromonapterin-triphosphate + H2O => diphosphate + dihydromonapterin phosphate  (cytoplasm)

822. dihydropterin phosphate phosphatase (395), EC 3.6.1.-
   dihydromonapterin phosphate + H2O => phosphate + dihydro-monapterin  (cytoplasm)

823. dihydroneopterin triphosphate phosphatase (393), EC 3.6.1.-
   7,8-dihydroneopterin 3'-triphosphate + H2O => diphosphate + Dihydroneopterin phosphate  (cytoplasm)

824. dihydroneopterin phosphate phosphatase (392), EC 3.6.1.-
   Dihydroneopterin phosphate + H2O => phosphate + dihydro-neo-pterin  (cytoplasm)

825. dihydroneopterin aldolase (391), EC 4.1.2.25
   dihydro-neo-pterin => glycolaldehyde + 6-hydroxymethyl-dihydropterin  (cytoplasm)

826. putative 2-amino-4-hydroxy-6-hydroxymethyldihydropteridine pyrophosphokinase__2-amino-4-hydroxy-6-hydroxymethyldihydropteridine pyrophosphokinase (852), EC 2.7.6.3
   6-hydroxymethyl-dihydropterin + ATP => AMP + 2-Amino-4-hydroxy-6-hydroxymethyl-7,8-dihydropteridine diphosphate  (cytoplasm)

827. putative 6-pyruvoyl tetrahydrobiopterin synthase (865), EC 4.2.3.12
   7,8-dihydroneopterin 3'-triphosphate => Inorganic triphosphate + 6-Pyruvoyltetrahydropterin  (cytoplasm)

828. putative inosine-uridine preferring nucleoside hydrolase (973), EC 3.2.2.1
   H2O + nicotinamide riboside => nicotinamide + D-ribose  (cytoplasm)

829. putative isochorismatase__hypothetical isochorismatase family protein__putative isochorismatase family protein__putative isochorismatase__putative isochorismatase (975), EC 3.3.2.1
   isochorismate + H2O => pyruvate + 2,3-dihydro-2,3-dihydroxybenzoate  (cytoplasm)

830. putative leucine dehydrogenase (977), EC 1.4.1.9
   L-leucine + NAD+ + H2O => Ammonia + NADH + H+ + 2-ketoisocaproate  (cytoplasm)

831. putative mandelate racemase (981), EC 5.1.2.2
   (S)-4-Hydroxymandelate <=> (R)-4-Hydroxymandelate  (cytoplasm)

832. putative mandelate racemase (982), EC 5.1.2.2
   (S)-mandelate <=> (R)-mandelate  (cytoplasm)

833. putative molybdopterin-guanine dinucleotide biosynthesis protein A (986)
   molybdopterin + GTP <=> diphosphate + molybdopterin guanine dinucleotide  (cytoplasm)

834. putative morphinone reductase (987), EC 1.1.1.218
   morphine + NADP+ => NADPH + H+ + morphinone  (cytoplasm)

835. putative N-acetylglucosamine-6-phosphate deacetylase (990), EC 3.5.1.25
   N-acetyl-D-glucosamine-6-phosphate + H2O => acetate + D-glucosamine-6-phosphate  (cytoplasm)

836. putative NADH pyrophosphatase (991), EC 3.6.1.22
   NAD+ + H2O <=> AMP + nicotinamide mononucleotide  (cytoplasm)

837. putative NADH pyrophosphatase (992), EC 3.6.1.9
   NADH + H2O <=> AMP + NMNH  (cytoplasm)

838. putative phenylacetaldehyde dehydrogenase__putative phenylacetaldehyde dehydrogenase (1003), EC 1.2.1.39
   H2O + phenylacetaldehyde + NAD+ <=> NADH + phenylacetate + H+  (cytoplasm)

839. putative phenylacetic acid degradation enoyl-CoA hydratase__putative enoyl-CoA hydratase__putative enoyl-CoA hydratase (1004), EC 4.2.1.17
   acrylyl-CoA + H2O <=> 3-Hydroxypropionyl-CoA  (cytoplasm)

840. putative phosphoglycolate phosphatase__putative phosphoglycolate phosphatase__putative phosphoglycolate phosphatase (1008), EC 3.1.3.18
   2-Phosphoglycolate + H2O => phosphate + glycolate  (cytoplasm)

841. putative phosphoserine phosphatase (1013), EC 3.1.3.3
   H2O + L-O-phosphoserine => L-serine + phosphate  (cytoplasm)

842. putative superoxide dismutase__superoxide dismutase [Mn] (1027), EC 1.15.1.1
   2 H+ + 2 O2- => O2 + H2O2  (cytoplasm)

843. putative tartrate dehydrogenase (1028), EC 1.1.1.93
   NAD+ + tartrate <=> NADH + H+ + 2-hydroxy-3-oxosuccinate  (cytoplasm)

844. putative undecaprenol kinase (1036), EC 2.7.1.66
   undecaprenol + ATP => ADP + di-trans,poly-cis-undecaprenyl phosphate  (cytoplasm)

845. putative xanthine dehydrogenase large subunit (1043), EC 1.1.1.20
   L-Gulono-1,4-lactone + NADP+ <=> NADPH + H+ + D-Glucuronolactone  (cytoplasm)

846. pyridoxamine kinase (1050), EC 2.7.1.35
   pyridoxamine + ATP => ADP + pyridoxamine 5'-phosphate  (cytoplasm)

847. pyridoxamine 5'-phosphate oxidase (1047), EC 1.4.3.5
   H2O + O2 + pyridoxamine 5'-phosphate => Ammonia + pyridoxal 5'-phosphate + H2O2  (cytoplasm)

848. pyrroloquinoline-quinone synthase (1054), EC 1.3.3.11
   3 O2 + 6-(2-amino-2-carboxyethyl)-7,8-dioxo-1,2,3,4,5,6,7,8-octahydroquinoline 2,4-dicarboxylate => 2 H2O + 2 H2O2 + 4,5-dioxo-3alpha,4,5,6,7,8,9,9beta-octahydro-1H pyrrolo[2,3-f]quinoline-2,7,9-tricarboxylate  (cytoplasm)

849. RibBA; bifunctional riboflavin biosynthesis-related protein__GTP cyclohydrolase-2 (1062), EC 3.5.4.25
   GTP + 3 H2O => diphosphate + formate + 2,5-diamino-6-(ribosylamino)-4-(3H)-pyrimidinone 5'-phosphate  (cytoplasm)

850. diaminohydroxyphosphoribosylaminopyrimidine deaminase (382), EC 3.5.4.26
   2,5-diamino-6-(ribosylamino)-4-(3H)-pyrimidinone 5'-phosphate + H2O => Ammonia + 5-amino-6-(5'-phosphoribosylamino)uracil  (cytoplasm)

851. riboflavin biosynthesis protein RibD [includes: diaminohydroxyphosphoribosylaminopyrimidine deaminase; 5-amino-6-(5- phosphoribosylamino)uracil reductase] (1065), EC 1.1.1.193
   NADPH + H+ + 5-amino-6-(5'-phosphoribosylamino)uracil => NADP+ + 5-amino-6-(5'-phosphoribitylamino)uracil  (cytoplasm)

852. Pyrimidine phosphatase (1053)
   5-amino-6-(5'-phosphoribitylamino)uracil + H2O => phosphate + 5-amino-6-ribitylamino-2,4(1H,3H)-pyrimidinedione  (cytoplasm)

853. shikimate kinase I (1083), EC 2.7.1.71
   shikimate + ATP => ADP + shikimate-3-phosphate  (cytoplasm)

854. soluble pyridine nucleotide transhydrogenase__NAD(P) transhydrogenase (1086), EC 1.6.1.1
   NADPH + NAD+ => NADP+ + NADH  (cytoplasm)

855. sorbitol dehydrogenase (1087), EC 1.1.1.14
   NAD+ + L-iditol <=> NADH + H+ + sorbose  (cytoplasm)

856. Spontaneous: NH(4)OH hydrolysis (1096)
   NH(4)OH <=> Ammonia + H2O  (cytoplasm)

857. SsuD2; alkanesulfonate monoxygenase__SsuD; alkanesulfonate monoxygenase (1101), EC 1.14.14.5
   O2 + pentanesulfonate + FADH2 => FAD + H2O + pentanal + sulfite  (cytoplasm)

858. SsuD2; alkanesulfonate monoxygenase__SsuD; alkanesulfonate monoxygenase (1102), EC 1.14.14.5
   O2 + FADH2 + methanesulfonate => FAD + H2O + sulfite + formaldehyde  (cytoplasm)

859. SsuD2; alkanesulfonate monoxygenase__SsuD; alkanesulfonate monoxygenase (1103), EC 1.14.14.5
   O2 + FADH2 + ethanesulfonate => FAD + H2O + acetaldehyde + sulfite  (cytoplasm)

860. SsuD2; alkanesulfonate monoxygenase__SsuD; alkanesulfonate monoxygenase (1104), EC 1.14.14.5
   2-hydroxyethanesulfonate + FADH2 + O2 => FAD + H2O + sulfite + glycolaldehyde  (cytoplasm)

861. succinyl-diaminopimelate desuccinylase (1113), EC 3.5.1.18
   H2O + N-succinyl-L,L-2,6-diaminopimelate => succinate + L,L-diaminopimelate  (cytoplasm)

862. putative diaminopimelate epimerase__diaminopimelate epimerase (934), EC 5.1.1.7
   L,L-diaminopimelate <=> meso-diaminopimelate  (cytoplasm)

863. diaminopimelate decarboxylase (383), EC 4.1.1.20
   meso-diaminopimelate => CO2 + L-lysine  (cytoplasm)

864. lysine decarboxylase (671), EC 4.1.1.18
   L-lysine + H+ => CO2 + Cadaverine  (cytoplasm)

865. lysine oxygenase (672), EC 1.13.12.2
   O2 + L-lysine => H2O + CO2 + H+ + 5-aminopentanamide  (cytoplasm)

866. 5-aminopentanamide amidohydrolase (132), EC 3.5.1.30
   5-aminopentanamide + H2O => Ammonia + 5-aminopentanoate  (cytoplasm)

867. lysyl-tRNA synthetase (673), EC 6.1.1.6
   ATP + L-lysine + tRNAlys => AMP + diphosphate + L-lysyl-tRNAlys  (cytoplasm)

868. thiosulfate sulfurtransferase glpe (ec 2.8.1.1)__thiosulfate sulfurtransferase (1130)
   Hydrogen cyanide + Thiosulfate => sulfite + Thiocyanate  (cytoplasm)

869. TyrAc+AroF; bifunctional protein (prephenate dehydrogenase + 3-phosphoshikimate 1-carboxyvinyltransferase) (1144), EC 1.3.1.43
   NAD+ + L-arogenate => NADH + CO2 + L-tyrosine + H+  (cytoplasm)

870. ubiquinol-cytochrome C reductase (1150), EC 1.10.2.2
   ubiquinol-8 + 2 an oxidized cytochrome c => ubiquinone-8 + 2 a reduced cytochrome c  (cytoplasm)

871. valyl-tRNA synthetase (1177), EC 6.1.1.9
   tRNAval + L-valine + ATP => AMP + diphosphate + L-valyl-tRNAval  (cytoplasm)

872. xylose isomerase (1186), EC 5.3.1.5
   D-xylose <=> D-xylulose  (cytoplasm)

873. xylulose kinase (1188), EC 2.7.1.17
   ATP + D-xylulose => ADP + D-xylulose-5-phosphate  (cytoplasm)